One subsystem of 2015_07_31_model (marichards/methanococcus), a genome-scale metabolic model of an organism or community that the file does not name: 8 reactions and 4 genes.

reaction | equation | compartment | EC | gene rule | PMID
5-amino-6-(5-phosphoribitylamino)uracil:NADP+ 1'-oxidoreductase | NADP + 5-Amino-6-5-phosphoribitylaminouracil <=> H + NADPH + 5-Amino-6-5-phosphoribosylaminouracil | cytosol | 1.1.1.193 | mmp1348 | -
3,4-Dihydroxy-2-butanone 4-phosphate synthase | D-Ribulose5-phosphate => H + Formate + 3-4-dihydroxy-2-butanone4-phosphate | cytosol | 4.1.99.12 | mmp0183 | -
6,7-Dimethyl-8-(1-D-ribityl)lumazine:6,7-dimethyl-8-(1-D-ribityl) | 4-1-D-Ribitylamino-5-aminouracil + 3-4-dihydroxy-2-butanone4-phosphate <=> H + 2 H2O + Phosphate + 6-7-Dimethyl-8-1-D-ribityllumazine | cytosol | 2.5.1.9 | mmp0050 | -
6,7-Dimethyl-8-(1-D-ribityl)lumazine:6,7-dimethyl-8-(1-D-ribityl) | 2 6-7-Dimethyl-8-1-D-ribityllumazine => 4-1-D-Ribitylamino-5-aminouracil + Riboflavin | cytosol | 2.5.1.9 | mmp0180 | -
GTP 7,8-8,9-dihydrolase (pyrophosphate-forming) | 3 H2O + GTP => H + Formate + PPi + 2_5-Diamino-6-5'-phosphoribosylamino-4-pyrimidineone | cytosol | 3.5.4.25 | mmp0183 | -
2,5-Diamino-6-hydroxy-4-(5-phosphoribosylamino)-pyrimidine | H + H2O + 2_5-Diamino-6-5'-phosphoribosylamino-4-pyrimidineone => NH3 + 5-Amino-6-5-phosphoribosylaminouracil | cytosol | 3.5.4.26 | mmp1348 | -
pyrimidine phosphatase | H2O + 5-Amino-6-5-phosphoribitylaminouracil => H + Phosphate + 4-1-D-Ribitylamino-5-aminouracil | cytosol | 3.1.3.- | - | -
ATP:FMN adenylyltransferase | ATP + FMN => PPi + FAD | cytosol | 2.7.7.2 | - | -

Subsystem: Riboflavin, FMN, and FAD Metabolism